Glyoxylate Metabolism in an organism or community that the file does not name
Subsystem of SRR9274786.asm1 (Gibbons-Lab/2021_microbiome_course_data), a genome-scale metabolic model of an organism or community that the file does not name. It holds 5 reactions and 4 genes.
The model file names no subsystems; reactions are grouped by the subsystem or pathway that their identifiers have in BiGG, VMH, KEGG or MetaCyc, so a group may be only a fragment of its pathway.

1. Dehydroglycine Hydratase (DHGLYH)
   Dehydroglycine + H2O + H+ → Glyoxylate + Ammonium  (cytosol)
   Genes: none (spontaneous)

2. Glyoxalate carboligase (GLXCL), EC 4.1.1.47
   2 Glyoxylate + H+ → 2-Hydroxy-3-oxopropanoate + CO2  (cytosol)
   Genes: k141_272_30

3. Glycolate dehydrogenase (NAD) (GLYCLTDx), EC 1.1.1.26, 1.1.1.29, 1.1.1.79
   Glyoxylate + H+ + NADH → Glycolate + NAD+  (cytosol)
   Genes: k141_234_155 or k141_68_28

4. Glycolate dehydrogenase (NADP) (GLYCLTDy), EC 1.1.1.79
   Glyoxylate + H+ + NADPH → Glycolate + NADP+  (cytosol)
   Genes: k141_234_155 or k141_68_28

5. Glycerate kinase (GLYCK), EC 2.7.1.31
   ATP + (R)-Glycerate → 3-Phospho-D-glycerate + ADP + H+  (cytosol)
   Genes: k141_103_11